One subsystem of AGORA2 Escherichia coli O157 H7 str EC4045, a genome-scale metabolic model of Escherichia coli O157 H7 str EC4045, version 2.01: 33 reactions and 42 genes.

1. 6-phospho-beta-glucosidase, EC 3.2.1.86
   H2O + Salicin 6-phosphate -> 2-(Hydroxymethyl)phenol + D-Glucose 6-phosphate  (cytosol)
   Genes: ECH7EC4045_RS20515

2. alpha-D-Glucose 6-phosphate ketol-isomerase, EC 5.3.1.9
   D-Glucose 6-phosphate <-> beta-D-glucose 6-phosphate  (cytosol)
   Genes: ECH7EC4045_RS14815

3. beta-D-Glucose 6-phosphate ketol-isomerase, EC 5.3.1.9
   beta-D-glucose 6-phosphate <-> D-Fructose 6-phosphate  (cytosol)
   Genes: ECH7EC4045_RS14815

4. Phosphofructokinase, EC 2.7.1.11
   ATP + D-Fructose 6-phosphate -> ADP + D-Fructose 1,6-bisphosphate + H+  (cytosol)
   Genes: 444448.5.2155_22.peg or 444448.5.4968_23.peg

5. Fructose-Bisphosphate Aldolase, EC 4.1.2.13
   D-Fructose 1,6-bisphosphate <-> Dihydroxyacetone phosphate + Glyceraldehyde 3-phosphate  (cytosol)
   Genes: 444448.5.1054_5.peg or 444448.5.1642_5.peg or 444448.5.46_4.peg

6. Triose-Phosphate Isomerase, EC 5.3.1.1
   Dihydroxyacetone phosphate <-> Glyceraldehyde 3-phosphate  (cytosol)
   Genes: 444448.5.2159_45.peg

7. Glyceraldehyde-3-Phosphate Dehydrogenase, EC 1.2.1.12, 1.2.1.59
   Glyceraldehyde 3-phosphate + NAD+ + phosphate <-> 3-Phospho-D-glyceroyl phosphate + H+ + NADH  (cytosol)
   Genes: ECH7EC4045_RS04650 or ECH7EC4045_RS02875

8. Acylphosphatase, EC 3.6.1.7
   3-Phospho-D-glyceroyl phosphate + H2O -> 3-Phospho-D-glycerate + H+ + phosphate  (cytosol)
   Genes: ECH7EC4045_RS08155

9. Phosphoglycerate Kinase, EC 2.7.2.3
   3-Phospho-D-glycerate + ATP <-> 3-Phospho-D-glyceroyl phosphate + ADP  (cytosol)
   Genes: 444448.5.1055_30.peg

10. Phosphoglycerate Mutase, EC 5.4.2.1, 5.4.2.11, 5.4.2.12
   D-Glycerate 2-phosphate <-> 3-Phospho-D-glycerate  (cytosol)
   Genes: 444448.5.1800_34.peg or 444448.5.2661_33.peg or 444448.5.3490_33.peg

11. Fructose-Bisphosphatase, EC 3.1.3.11
   D-Fructose 1,6-bisphosphate + H2O -> D-Fructose 6-phosphate + phosphate  (cytosol)
   Genes: 444448.5.1065_10.peg or 444448.5.2165_10.peg or 444448.5.2510_8.peg

12. Glucose-6-Phosphate Isomerase, EC 5.3.1.9
   D-Glucose 6-phosphate <-> D-Fructose 6-phosphate  (cytosol)
   Genes: 444448.5.2272_27.peg

13. phosphoglucomutase, EC 5.4.2.2
   beta D-Glucose 1-phosphate <-> beta-D-glucose 6-phosphate  (cytosol)
   Genes: ECH7EC4045_RS04885

14. Phosphoglucomutase, EC 5.4.2.2, 5.4.2.5, 5.4.2.8
   D-Glucose 1-phosphate <-> D-Glucose 6-phosphate  (cytosol)
   Genes: ECH7EC4045_RS09725

15. Salicin 6 phosphate glucohydrolase, EC 3.2.1.86
   H2O + Salicin 6-phosphate -> 2-(Hydroxymethyl)phenol + beta-D-glucose 6-phosphate  (cytosol)
   Genes: ECH7EC4045_RS21450 or ECH7EC4045_RS20515

16. Arbutin 6-phosphate glucohydrolase, EC 3.2.1.86
   Arbutin 6-phosphate + H2O -> D-Glucose 6-phosphate + Hydroquinone  (cytosol)
   Genes: ECH7EC4045_RS20515

17. Arbutin 6-phosphate glucohydrolase, EC 3.2.1.86
   Arbutin 6-phosphate + H2O -> beta-D-glucose 6-phosphate + Hydroquinone  (cytosol)
   Genes: ECH7EC4045_RS21450 or ECH7EC4045_RS20515

18. Acetyl Coenzyme A Synthetase, EC 6.2.1.1
   Acetate + ATP + CoA -> Acetyl-CoA + AMP + Diphosphate  (cytosol)
   Genes: ECH7EC4045_RS14520

19. pyruvate dehydrogenase (dihydrolipoamide) reversible, EC 2.3.1.12
   S-Acetyldihydrolipoamide + CoA <-> Acetyl-CoA + dihydrolipoamide  (cytosol)
   Genes: ECH7EC4045_RS12525

20. pyruvate dehydrogenase (dihydrolipoamide dehydrogenase), EC 1.8.1.4
   dihydrolipoamide + NAD+ -> H+ + lipoamide + NADH  (cytosol)
   Genes: ECH7EC4045_RS12520 or ECH7EC4045_RS12520 or ECH7EC4045_RS11485

21. alcohol dehydrogenase (ethanol), EC 1.1.1.1, 1.1.1.71
   Ethanol + NAD+ <-> Acetaldehyde + H+ + NADH  (cytosol)
   Genes: ECH7EC4045_RS13585 or ECH7EC4045_RS05775 or ECH7EC4045_RS17195 or ECH7EC4045_RS04420 or ECH7EC4045_RS11365

22. 6-phospho-beta-glucosidase, EC 3.2.1.86
   6-Phospho-beta-D-glucosyl-(1,4)-D-glucose + H2O -> D-Glucose 6-phosphate + D-glucose  (cytosol)
   Genes: ECH7EC4045_RS20515

23. aldose 1-epimerase (glucose), reversible, EC 5.1.3.3
   beta D-glucose <-> D-glucose  (cytosol)
   Genes: ECH7EC4045_RS09390

24. Hexokinase (D-Glucose:ATP), EC 2.7.1.1, 2.7.1.2
   ATP + D-glucose -> ADP + D-Glucose 6-phosphate + H+  (cytosol)
   Genes: ECH7EC4045_RS22950

25. Enolase, EC 4.2.1.11
   D-Glycerate 2-phosphate <-> H2O + Phosphoenolpyruvate  (cytosol)
   Genes: 444448.5.895_3.peg

26. Pyruvate Kinase, EC 2.7.1.40
   ADP + H+ + Phosphoenolpyruvate -> ATP + Pyruvate  (cytosol)
   Genes: 444448.5.4920_36.peg or 444448.5.5112_36.peg

27. L-Lactate Dehydrogenase, EC 1.1.1.27
   L-lactate + NAD+ <-> H+ + NADH + Pyruvate  (cytosol)
   Genes: ECH7EC4045_RS17115

28. phosphoenolpyruvate synthase, EC 2.7.9.2
   ATP + H2O + Pyruvate -> AMP + 2 H+ + Phosphoenolpyruvate + phosphate  (cytosol)
   Genes: ECH7EC4045_RS03265

29. fructose-1-phosphate kinase, EC 2.7.1.56
   ATP + D-Fructose 1-phosphate -> ADP + D-Fructose 1,6-bisphosphate + H+  (cytosol)
   Genes: ECH7EC4045_RS24340 and unknown gene

30. Glucose-1-phosphatase, irreversible
   D-Glucose 1-phosphate + H2O -> D-glucose + phosphate  (cytosol)
   Genes: ECH7EC4045_RS07745

31. glucose-1-phosphate adenylyltransferase, EC 2.7.7.27
   ATP + D-Glucose 1-phosphate + H+ -> ADP alpha-D-glucoside(2-) + Diphosphate  (cytosol)
   Genes: ECH7EC4045_RS18125 and unknown gene

32. ATPD-glucose 6-phosphotransferase, EC 2.7.1.1
   ATP + beta D-glucose -> ADP + beta-D-glucose 6-phosphate + H+  (cytosol)
   Genes: ECH7EC4045_RS22950

33. Phosphofructokinase, EC 2.7.1.11
   ATP + D-Tagatose 6-phosphate -> ADP + H+ + D-Tagatose 1,6-biphosphate  (cytosol)
   Genes: (ECH7EC4045_RS24340 and unknown gene) or ECH7EC4045_RS15410

Subsystem: Glycolysis/gluconeogenesis